Pathway: RNA degradation - Burkholderia cenocepacia HI2424
KEGG pathway bch03018
Organism: Burkholderia cenocepacia HI2424 (Prokaryotes > Bacteria > Betaproteobacteria > Burkholderia)
Derived from the reference map by orthology, which does not show that the pathway is active here.
Class: Genetic Information Processing > Folding, sorting and degradation

Genes:
  Bcen2424_0586: NUDIX hydrolase [K08311; EC 3.6.1.-]
  Bcen2424_1110: RNAse E [K08300; EC 3.1.26.12]
  Bcen2424_2107: enolase [K01689; EC 4.2.1.11]
  Bcen2424_2253: 3' exoribonuclease [K00962; EC 2.7.7.8]
  Bcen2424_2670: DEAD/DEAH box helicase domain protein [K11927; EC 5.6.2.7]
  Bcen2424_5667: DEAD/DEAH box helicase domain protein [K11927; EC 5.6.2.7]
  Bcen2424_2316: DEAD/DEAH box helicase domain protein [K11927; EC 5.6.2.7]
  Bcen2424_1546: RNAse R [K12573; EC 3.1.13.1]
  Bcen2424_0342: ATP-dependent DNA helicase RecQ [K03654; EC 5.6.2.4]
  Bcen2424_1829: transcription termination factor Rho [K03628]
  Bcen2424_0752: chaperone protein DnaK [K04043]
  Bcen2424_0860: chaperonin GroEL [K04077; EC 5.6.1.7]
  Bcen2424_3522: chaperonin GroEL [K04077; EC 5.6.1.7]
  Bcen2424_6251: chaperonin GroEL [K04077; EC 5.6.1.7]
  Bcen2424_1531: RNA chaperone Hfq [K03666]
  Bcen2424_1807: RNA-binding protein Hfq [K03666]
  Bcen2424_1307: Polyphosphate kinase [K00937; EC 2.7.4.1]
  Bcen2424_4191: protein of unknown function DUF344 [K22468; EC 2.7.4.34]
  Bcen2424_0758: poly(A) polymerase [K00970; EC 2.7.7.19]
